One subsystem of Rubrobacter xylanophilus DSM 9941 SEED model (ModelSEED/ProjectNotebooks), a genome-scale metabolic model of Rubrobacter xylanophilus DSM 9941: 5 reactions and 5 genes.

1. L-threonine-O-3-phosphate carboxy-lyase, EC 4.1.1.81
   H+ + L-Threonine phosphate => CO2 + (R)-1-Aminopropan-2-yl phosphate  (cytosol)
   Genes: peg.585

2. adenosylcobyric acid synthase (glutamine-hydrolysing), EC 6.3.5.10
   4 H2O + 4 ATP + 4 L-Glutamine + Adenosyl cobyrinate diamide <=> 4 ADP + 4 Phosphate + 4 L-Glutamate + 4 H+ + Adenosylcobyric acid  (cytosol)
   Genes: peg.570

3. Nicotinate-nucleotide:dimethylbenzimidazole, EC 2.4.2.21
   Nicotinate ribonucleotide + Dimethylbenzimidazole <=> H+ + Niacin + alpha-Ribazole 5'-phosphate  (cytosol)
   Genes: peg.583

4. alpha-ribazole 5-phosphate phosphatase, EC 3.1.3.73
   H2O + alpha-Ribazole 5'-phosphate => Phosphate + H+ + alpha-Ribazole  (cytosol)
   Genes: peg.586

5. Adenosylcobalamin 5'-phosphate synthase, EC 2.7.8.26
   alpha-Ribazole + Adenosylcobinamide-GDP <=> GMP + Calomide  (cytosol)
   Genes: peg.584

Genes: peg.584, peg.586, peg.585, peg.570, peg.583

Subsystem: Cobalamin synthesis